Path2Models BMID000000141231: Porphyrin and chlorophyll metabolism
Organism: Bifidobacterium dentium (strain ATCC 27534 / DSM 20436 / JCM 1195 / Bd1)
8 reactions and 10 genes.
The model assigns no subsystems; reactions are grouped by the KEGG pathway of their KEGG reaction, so a group may be only a fragment of its pathway. Arrows are two-way because the pipeline did not curate directions.

1. Bilirubin beta-diglucuronide glucuronosohydrolase, EC 1.-.-.-, 3.2.1.31
   bis(beta-glucosyluronate)bilirubin + 2 H2O + 3 AH2 ⇌ 2 D-glucopyranuronate + 3 an oxidized electron acceptor + D-Urobilinogen  (intracellular)
   Genes: BDP_2112

2. L-glutamate:tRNA(Glu) ligase (AMP-forming), EC 6.1.1.17, 6.1.1.24
   ATP + L-glutamate + tRNA(Glu) ⇌ diphosphate(3-) + AMP + L-glutamyl-tRNA(Glu)  (intracellular)
   Genes: BDP_0265 or BDP_2005 or MetaCyc_GH09_252_MONOMER or MetaCyc_GH09_1934_MONOMER

3. protoheme ferro-lyase (protoporphyrin-forming), EC 4.99.1.1
   2 H(+) + heme b ⇌ Fe(2+) + Protoporphyrin  (intracellular)

4. Magnesium-protoporphyrin IX chelatase, EC 6.6.1.1
   H2O + ATP + Mg(2+) + Protoporphyrin ⇌ 3 H(+) + ADP + phosphate + Mg-protoporphyrin  (intracellular)
   Genes: MetaCyc_GH09_799_MONOMER

5. Uroporphyrinogen-III carboxy-lyase, EC 4.1.1.37
   4 H(+) + uroporphyrinogen III(8-) ⇌ 4 CO(2) + coproporphyrinogen III(4-)  (intracellular)

6. coproporphyrinogen-III:S-adenosyl-L-methionine oxidoreductase(decarboxylating), EC 1.3.99.22
   2 CO(2) + 2 5'-deoxyadenosine + protoporphyrinogen(2-) + 2 L-methionine zwitterion ⇌ 2 S-adenosyl-L-methionine + coproporphyrinogen III(4-)  (intracellular)
   Genes: BDP_1077 or MetaCyc_GH09_1052_MONOMER

7. Coproporphyrinogen:oxygen oxidoreductase(decarboxylating), EC 1.3.3.3
   2 H(+) + dioxygen + coproporphyrinogen III(4-) ⇌ 2 CO(2) + 2 H2O + protoporphyrinogen(2-)  (intracellular)
   Genes: BDP_1077

8. R04594, EC 3.1.3.73
   alpha-ribazole + phosphate ⇌ alpha-ribazole 5'-phosphate(2-) + H2O  (intracellular)
   Genes: MetaCyc_GH09_1195_MONOMER or MetaCyc_GH09_1202_MONOMER